Vitamin B12 metabolism in Ruminococcus champanellensis 18P13
Subsystem of AGORA 1.03 Ruminococcus champanellensis 18P13, a genome-scale metabolic model of Ruminococcus champanellensis 18P13. It holds 4 reactions and 2 genes.

- ATP + Cobinamide + H+ ⇌ Adenosyl cobinamide + triphosphate(5-) in the cytosol. Cobinamide adenyltransferase (EC 2.5.1.17), encoded by 213810.4.peg.1998.
- ATP + Cob(I)alamin + H+ ⇌ Adenosylcobalamin + triphosphate(5-) in the cytosol. cob(I)alamin adenosyltransferase (EC 2.5.1.17), encoded by 213810.4.peg.1998.
- ATP + Cob(I)yrinate a,c diamide + H+ → Adenosyl cobyrinate diamide + triphosphate(5-) in the cytosol. cob(I)yrinic acid a,c-diamide adenosyltransferase (EC 2.5.1.17), encoded by 213810.4.peg.1998.
- N1-(5-Phospho-alpha-D-ribosyl)-5,6-dimethylbenzimidazole + H2O → phosphate + N1-(alpha-D-ribosyl)-5,6-dimethylbenzimidazole in the cytosol. alpha-ribazole 5-phosphate phosphatase (EC 3.1.3.73), encoded by 213810.4.peg.1358.